One subsystem of NL_bin_34_pep (JianfengLiu1/Biohydrogen_GEMs_iMeta), a genome-scale metabolic model of an organism or community that the file does not name: 28 reactions and 1 gene.
The model file names no subsystems; reactions are grouped by the subsystem or pathway that their identifiers have in BiGG, VMH, KEGG or MetaCyc, so a group may be only a fragment of its pathway.

reaction | equation | compartment | EC | gene rule | PMID
23cAMP transport via diffusion (extracellular to periplasm) | 2',3'-Cyclic AMP [extracellular space] <=> 2',3'-Cyclic AMP [periplasm] | several | - | - | -
23cCMP transport via diffusion (extracellular to periplasm) | 2',3'-Cyclic CMP [extracellular space] <=> 2',3'-Cyclic CMP [periplasm] | several | - | - | -
23cGMP transport via diffusion (extracellular to periplasm) | 2',3'-Cyclic GMP [extracellular space] <=> 2',3'-Cyclic GMP [periplasm] | several | - | - | -
GlcNAc-anhMurNAc transport via diffusion (extracellular to periplasm) | N-Acetyl-D-glucosamine(anhydrous)N-Acetylmuramic acid [extracellular space] <=> N-Acetyl-D-glucosamine(anhydrous)N-Acetylmuramic acid [periplasm] | several | - | - | -
L-asparagine transport via diffusion (extracellular to periplasm) | L-Asparagine [extracellular space] <=> L-Asparagine [periplasm] | several | - | - | -
CO2 transport via diffusion (extracellular to periplasm) | CO2 [extracellular space] <=> CO2 [periplasm] | several | - | none (spontaneous) | -
Cytidine transport via diffusion (extracellular to periplasm) | Cytidine [extracellular space] <=> Cytidine [periplasm] | several | - | - | -
D-Alanine transport via diffusion (extracellular to periplasm) | D-Alanine [extracellular space] <=> D-Alanine [periplasm] | several | - | - | -
Decanoate transport via diffusion (extracellular to periplasm) | Decanoate (n-C10:0) [extracellular space] <=> Decanoate (n-C10:0) [periplasm] | several | - | - | -
D-galacturonate transport via diffusion (extracellular to periplasm) | D-Galacturonate [extracellular space] <=> D-Galacturonate [periplasm] | several | - | - | -
D-gluconate transport via diffusion (extracellular to periplasm) | D-Gluconate [extracellular space] <=> D-Gluconate [periplasm] | several | - | - | -
D-glucuronat transport via diffusion (extracellular to periplasm) | D-Glucuronate [extracellular space] <=> D-Glucuronate [periplasm] | several | - | - | -
L-glutamine transport via diffusion (extracellular to periplasm) | L-Glutamine [extracellular space] <=> L-Glutamine [periplasm] | several | - | - | -
H2O transport via diffusion (extracellular to periplasm) | H2O [extracellular space] <=> H2O [periplasm] | several | - | none (spontaneous) | -
Hydrogen transport via diffusion (extracellular to periplasm) | Hydrogen [extracellular space] <=> Hydrogen [periplasm] | several | - | NL_bin_34_GM001513 | -
Potassium transport via diffusion (extracellular to periplasm) | Potassium [extracellular space] <=> Potassium [periplasm] | several | - | - | -
L-alanyl-L-glutamate transport via diffusion (extracellular to periplasm) | L-alanine-L-glutamate [extracellular space] <=> L-alanine-L-glutamate [periplasm] | several | - | - | -
L-Lyxose transport via diffusion (extracellular to periplasm) | L-Lyxose [extracellular space] <=> L-Lyxose [periplasm] | several | - | - | -
Methanol transport via diffusion (extracellular to periplasm) | Methanol [extracellular space] <=> Methanol [periplasm] | several | - | none (spontaneous) | -
Ammonia transport via diffusion (extracellular to periplasm) | Ammonium [extracellular space] <=> Ammonium [periplasm] | several | - | none (spontaneous) | -
Nickel transport via diffusion (extracellular to periplasm) | Nickel [extracellular space] <=> Nickel [periplasm] | several | - | - | -
Nitrite transport via diffusion (extracellular to periplasm) | Nitrite [extracellular space] <=> Nitrite [periplasm] | several | - | - | -
Oxygen transport via diffusion (extracellular to periplasm) | O2 [extracellular space] <=> O2 [periplasm] | several | - | none (spontaneous) | -
Octanoate transport via diffusion (extracellular to periplasm) | Octanoate (n-C8:0) [extracellular space] <=> Octanoate (n-C8:0) [periplasm] | several | - | - | -
L-Prolinylglycine transport via diffusion (extracellular to periplasm) | L-Prolinylglycine [extracellular space] <=> L-Prolinylglycine [periplasm] | several | - | - | -
Sulfite transport via diffusion (extracellular to periplasm) | Sulfite [extracellular space] <=> Sulfite [periplasm] | several | - | - | -
D-xylose transport via diffusion (extracellular to periplasm) | D-Xylose [extracellular space] <=> D-Xylose [periplasm] | several | - | - | -
Zinc (Zn+2) transport via diffusion (extracellular to periplasm) | Zinc [extracellular space] <=> Zinc [periplasm] | several | - | - | -

Subsystem: Transport, Outer Membrane Porin